Aminoacyl-tRNA biosynthesis - Rhodococcus sp. PAMC28705
KEGG pathway rhpm00970
Organism: Rhodococcus sp. PAMC28705 (Prokaryotes > Bacteria > Actinomycetota > Rhodococcus)
Projected from a reference pathway through KEGG orthologs, so not all of it need apply to this organism.
Only part of this genome's gene assignments is listed here.
Class: Genetic Information Processing > Translation

Reactions
* L-Asparaginyl-tRNA(Asn) => L-Aspartyl-tRNA(Asn). L-Asparaginyl-tRNA(Asn) + L-Glutamate + Orthophosphate + ADP <=> L-Aspartyl-tRNA(Asn) + L-Glutamine + ATP + H2O (R04212, EC 6.3.5.6). Catalysed by aspartyl-tRNA(Asn)/glutamyl-tRNA(Gln) amidotransferase subunit B: gatB (E5769_11505); aspartyl-tRNA(Asn)/glutamyl-tRNA(Gln) amidotransferase subunit C: gatC (E5769_11465).
* Glutaminyl-tRNA => L-Glutamyl-tRNA(Gln). Glutaminyl-tRNA + L-Glutamate + Orthophosphate + ADP <=> L-Glutamyl-tRNA(Gln) + L-Glutamine + ATP + H2O (R03905, EC 6.3.5.7). Catalysed by aspartyl-tRNA(Asn)/glutamyl-tRNA(Gln) amidotransferase subunit B: gatB; aspartyl-tRNA(Asn)/glutamyl-tRNA(Gln) amidotransferase subunit C: gatC.
* L-Lysine => L-Lysyl-tRNA. ATP + L-Lysine + tRNA(Lys) <=> AMP + Diphosphate + L-Lysyl-tRNA (R03658, EC 6.1.1.6). Catalysed by lysyl-tRNA synthetase, class II: lysS (E5769_01585).
* L-Phenylalanine => L-Phenylalanyl-tRNA(Phe). ATP + L-Phenylalanine + tRNA(Phe) <=> AMP + Diphosphate + L-Phenylalanyl-tRNA(Phe) (R03660, EC 6.1.1.20). Catalysed by phenylalanyl-tRNA synthetase alpha chain: pheS (E5769_15125).
* L-Serine => L-Seryl-tRNA(Ser). ATP + L-Serine + tRNA(Ser) <=> AMP + Diphosphate + L-Seryl-tRNA(Ser) (R03662, EC 6.1.1.11). Catalysed by seryl-tRNA synthetase: serS (E5769_04390).
* L-Threonine => L-Threonyl-tRNA(Thr). ATP + L-Threonine + tRNA(Thr) <=> AMP + Diphosphate + L-Threonyl-tRNA(Thr) (R03663, EC 6.1.1.3). Catalysed by threonyl-tRNA synthetase: E5769_13040.
* L-Aspartate => L-Aspartyl-tRNA(Asp). tRNA(Asp) + L-Aspartate + ATP <=> L-Aspartyl-tRNA(Asp) + Diphosphate + AMP (R05577, EC 6.1.1.12). Catalysed by aspartyl-tRNA synthetase: aspS (E5769_13180).
* L-Serine => L-Seryl-tRNA(Sec). ATP + L-Serine + tRNA(Sec) <=> AMP + Diphosphate + L-Seryl-tRNA(Sec) (R08218, EC 6.1.1.11). Catalysed by seryl-tRNA synthetase: serS.
